Transport reactions in Homo sapiens (part 6 of 21)
Subsystem of blankName (saracardoso/Metabolic_Models), a genome-scale metabolic model of Homo sapiens. It holds 4034 reactions and 586 genes.

- leucine [extracellular] + methionine [cytosol] + Na+ [extracellular] => leucine [cytosol] + methionine [extracellular] + Na+ [cytosol]. MAR05726, encoded by SLC7A6. PMID 14770309, 14770310.
- leucine [cytosol] + Na+ [extracellular] + serine [extracellular] => leucine [extracellular] + Na+ [cytosol] + serine [cytosol]. MAR05640, encoded by SLC7A6 or SLC7A5. PMID 14770309, 14770310.
- leucine [extracellular] + Na+ [extracellular] + tryptophan [cytosol] => leucine [cytosol] + Na+ [cytosol] + tryptophan [extracellular]. MAR05727, encoded by SLC7A6. PMID 14770309, 14770310.
- leucine [cytosol] + Na+ [extracellular] + tryptophan [extracellular] => leucine [extracellular] + Na+ [cytosol] + tryptophan [cytosol]. MAR05670, encoded by SLC7A6 or SLC7A5. PMID 14770309, 14770310.
- leucine [extracellular] + Na+ [extracellular] + phenylalanine [cytosol] => leucine [cytosol] + Na+ [cytosol] + phenylalanine [extracellular]. MAR05728, encoded by SLC7A6. PMID 14770309, 14770310.
- leucine [cytosol] + Na+ [extracellular] + phenylalanine [extracellular] => leucine [extracellular] + Na+ [cytosol] + phenylalanine [cytosol]. MAR05685, encoded by SLC7A6. PMID 14770309, 14770310.
- leucine [extracellular] + Na+ [extracellular] + tyrosine [cytosol] => leucine [cytosol] + Na+ [cytosol] + tyrosine [extracellular]. MAR05729, encoded by SLC7A6. PMID 14770309, 14770310.
- leucine [cytosol] + Na+ [extracellular] + tyrosine [extracellular] => leucine [extracellular] + Na+ [cytosol] + tyrosine [cytosol]. MAR05700, encoded by SLC7A6. PMID 14770309, 14770310.
- leucine [extracellular] + Na+ [extracellular] + proline [cytosol] => leucine [cytosol] + Na+ [cytosol] + proline [extracellular]. MAR05731, encoded by SLC7A6. PMID 14770309, 14770310.
- leucine [cytosol] + Na+ [extracellular] + proline [extracellular] => leucine [extracellular] + Na+ [cytosol] + proline [cytosol]. MAR05746, encoded by SLC7A6. PMID 14770309, 14770310.
- leucine [extracellular] + Na+ [extracellular] + valine [cytosol] => leucine [cytosol] + Na+ [cytosol] + valine [extracellular]. MAR05733, encoded by SLC7A6. PMID 14770309, 14770310.
- leucine [cytosol] + Na+ [extracellular] + valine [extracellular] => leucine [extracellular] + Na+ [cytosol] + valine [cytosol]. MAR05776, encoded by SLC7A6. PMID 14770309, 14770310.
- leucine [extracellular] + Na+ [extracellular] + threonine [cytosol] => leucine [cytosol] + Na+ [cytosol] + threonine [extracellular]. MAR05734, encoded by SLC7A6. PMID 14770309, 14770310.
- leucine [cytosol] + Na+ [extracellular] + threonine [extracellular] => leucine [extracellular] + Na+ [cytosol] + threonine [cytosol]. MAR05791, encoded by SLC7A6. PMID 14770309, 14770310.
- leucine [extracellular] + Na+ [extracellular] + ornithine [cytosol] => leucine [cytosol] + Na+ [cytosol] + ornithine [extracellular]. MAR05874, encoded by SLC7A6. PMID 14770309, 14770310.
- leucine [cytosol] + ornithine [extracellular] => leucine [extracellular] + ornithine [cytosol]. MAR05948, encoded by SLC7A9 and SLC7A6 and SLC3A1. PMID 14770309, 14770310.
- chloride [extracellular] + leucine [extracellular] + 2 Na+ [extracellular] => chloride [cytosol] + leucine [cytosol] + 2 Na+ [cytosol]. MAR09595, encoded by SLC6A9 or SLC6A14. Closed in the default model.
- leucine [cytosol] + H+ [inner mitochondria] => H+ [mitochondria] + leucine [mitochondria]. MAR05109, no gene assigned. Closed in the default model.
- leucine [cytosol] <=> leucine [mitochondria]. Transport of L-Leucine, Mitochondrial (EC 1.1.1.28), no gene assigned. PMID 11004451.
- L-dopa [extracellular] + leucine [cytosol] => L-dopa [cytosol] + leucine [extracellular]. Transport of 3, 4-Dihydroxy-L-Phenylalanine by Lat1 in Association with 4F2Hc, Across the Apical Surface of the Membranes, encoded by SLC7A5 and SLC3A2. PMID 19035290, 12634921, 11901210.
- L-dopa [cytosol] => L-dopa [extracellular]. MAR08081, encoded by SLC16A10. Closed in the default model.
- chloride [extracellular] + leucine [extracellular] + Na+ [extracellular] => chloride [cytosol] + leucine [cytosol] + Na+ [cytosol]. Leucine Transport by B0At3, encoded by CLTRN and SLC6A18. Closed in the default model.
- cystine [extracellular] + leucine [cytosol] => cystine [cytosol] + leucine [extracellular]. Transport of L-Cystine in Exchange of L-Leucine by B0, +At Transporter, encoded by SLC7A9 and SLC3A1. PMID 10958334, 19184091, 18195088, 11546643. Closed in the default model.
- leucine [cytosol] + 3-O-methyldopa [extracellular] <=> 3-O-methyldopa [cytosol] + leucine [extracellular]. Transport of 3-O-Methyldopa, no gene assigned. PMID 2095572.
- 3-O-methyldopa [cytosol] => 3-O-methyldopa [mitochondria]. Transport of 3-Methoxy-Tyrosine into Mitochondrial, no gene assigned. Closed in the default model.
- leucine [cytosol] + kynurenine [extracellular] => kynurenine [cytosol] + leucine [extracellular]. Transport of L-Kynurenine (EC 5.1.3.1), encoded by SLC43A1. Closed in the default model.
- kynurenine [extracellular] <=> kynurenine [cytosol]. Transport of L-Kynurenine, encoded by SLC43A1 or SLC43A2.
- leucine [cytosol] + 3-Methylhistidine [extracellular] => leucine [extracellular] + 3-Methylhistidine [cytosol]. Transport of Methyl-Histidine by System L Transport (Lat1) (EC 3.1.1.4), no gene assigned. PMID 2506342. Closed in the default model.
- Na+ [cytosol] + 3-Methylhistidine [cytosol] => Na+ [extracellular] + 3-Methylhistidine [extracellular]. Transport of Methyl-Histidine by System N Transport (EC 3.1.1.4), no gene assigned. PMID 2506342. Closed in the default model.
- phenylalanine [cytosol] + 3-Methylhistidine [extracellular] <=> phenylalanine [extracellular] + 3-Methylhistidine [cytosol]. Transport of Methyl-Histidine by System L Transport (Lat2) (EC 3.1.1.4), no gene assigned. PMID 2506342.
- Na+ [extracellular] + phenylalanine [extracellular] => Na+ [cytosol] + phenylalanine [cytosol]. MAR05319, encoded by SLC7A2 or SLC38A1 or SLC38A2 or SLC38A4 or SLC7A1 or SLC7A3 or SLC6A19 or SLC6A14. Closed in the default model.
- phenylalanine [cytosol] => phenylalanine [extracellular]. MAR05082, encoded by (SLC7A8 and SLC3A2) or SLC7A2 or SLC7A5 or SLC16A10 or SLC36A1 or SLC7A1 or SLC43A1 or SLC7A7 or SLC7A3 or SLC43A2. PMID 12930836, 16288981, 911815, 10049700, 10574970, 11389679, 11557028, 11564694, 12824232, 14574404. Closed in the default model.
- phenylalanine [cytosol] + serine [extracellular] <=> phenylalanine [extracellular] + serine [cytosol]. MAR05502, encoded by SLC7A5. PMID 14770309, 14770310.
- phenylalanine [cytosol] + tryptophan [extracellular] <=> phenylalanine [extracellular] + tryptophan [cytosol]. MAR05523, encoded by SLC7A5. PMID 14770309, 14770310.
- Na+ [extracellular] + phenylalanine [extracellular] + serine [cytosol] => Na+ [cytosol] + phenylalanine [cytosol] + serine [extracellular]. MAR05680, encoded by SLC7A6. PMID 14770309, 14770310.
- phenylalanine [cytosol] + tyrosine [extracellular] => phenylalanine [extracellular] + tyrosine [cytosol]. MAR05533, encoded by SLC7A5 or ABCA1. PMID 14770309, 14770310. Closed in the default model.
- Na+ [extracellular] + phenylalanine [extracellular] + tryptophan [cytosol] => Na+ [cytosol] + phenylalanine [cytosol] + tryptophan [extracellular]. MAR05682, encoded by SLC7A6. PMID 14770309, 14770310.
- phenylalanine [cytosol] + proline [extracellular] => phenylalanine [extracellular] + proline [cytosol]. MAR05536, encoded by SLC7A5 or ABCA1. PMID 14770309, 14770310. Closed in the default model.
- Na+ [extracellular] + phenylalanine [extracellular] + tyrosine [cytosol] => Na+ [cytosol] + phenylalanine [cytosol] + tyrosine [extracellular]. MAR05683, encoded by SLC7A6. PMID 14770309, 14770310.
- phenylalanine [cytosol] + valine [extracellular] => phenylalanine [extracellular] + valine [cytosol]. MAR05538, encoded by SLC7A5 or ABCA1. PMID 14770309, 14770310. Closed in the default model.
- Na+ [extracellular] + phenylalanine [extracellular] + proline [cytosol] => Na+ [cytosol] + phenylalanine [cytosol] + proline [extracellular]. MAR05686, encoded by SLC7A6. PMID 14770309, 14770310.
- phenylalanine [cytosol] + threonine [extracellular] => phenylalanine [extracellular] + threonine [cytosol]. MAR05539, encoded by SLC7A5 or ABCA1. PMID 14770309, 14770310. Closed in the default model.
- Na+ [extracellular] + phenylalanine [extracellular] + valine [cytosol] => Na+ [cytosol] + phenylalanine [cytosol] + valine [extracellular]. MAR05688, encoded by SLC7A6. PMID 14770309, 14770310.
- Na+ [extracellular] + phenylalanine [cytosol] + serine [extracellular] => Na+ [cytosol] + phenylalanine [extracellular] + serine [cytosol]. MAR05637, encoded by SLC7A6 or SLC7A5. PMID 14770309, 14770310.
- Na+ [extracellular] + phenylalanine [extracellular] + threonine [cytosol] => Na+ [cytosol] + phenylalanine [cytosol] + threonine [extracellular]. MAR05689, encoded by SLC7A6. PMID 14770309, 14770310.
- Na+ [extracellular] + phenylalanine [cytosol] + tryptophan [extracellular] => Na+ [cytosol] + phenylalanine [extracellular] + tryptophan [cytosol]. MAR05667, encoded by SLC7A6 or SLC7A5. PMID 14770309, 14770310.
- Na+ [extracellular] + ornithine [cytosol] + phenylalanine [extracellular] => Na+ [cytosol] + ornithine [extracellular] + phenylalanine [cytosol]. MAR05859, encoded by SLC7A6. PMID 14770309, 14770310.
- ornithine [extracellular] + serine [cytosol] => ornithine [cytosol] + serine [extracellular]. MAR05942, encoded by SLC7A9 and SLC7A6 and SLC3A1. PMID 14770309, 14770310.
- Na+ [extracellular] + ornithine [cytosol] + tryptophan [extracellular] => Na+ [cytosol] + ornithine [extracellular] + tryptophan [cytosol]. MAR05854, encoded by SLC7A6. PMID 14770309, 14770310.
- methionine [cytosol] + ornithine [extracellular] => methionine [extracellular] + ornithine [cytosol]. MAR05943, encoded by SLC7A9 and SLC7A6 and SLC3A1. PMID 14770309, 14770310.
- methionine [extracellular] + Na+ [extracellular] + proline [cytosol] => methionine [cytosol] + Na+ [cytosol] + proline [extracellular]. MAR05656, encoded by SLC7A6 or SLC7A5. PMID 14770309, 14770310.
- methionine [cytosol] + Na+ [extracellular] + proline [extracellular] => methionine [extracellular] + Na+ [cytosol] + proline [cytosol]. MAR05741, encoded by SLC7A6. PMID 14770309, 14770310.
- methionine [extracellular] + Na+ [extracellular] + valine [cytosol] => methionine [cytosol] + Na+ [cytosol] + valine [extracellular]. MAR05658, encoded by SLC7A6 or SLC7A5. PMID 14770309, 14770310.
- methionine [cytosol] + Na+ [extracellular] + valine [extracellular] => methionine [extracellular] + Na+ [cytosol] + valine [cytosol]. MAR05771, encoded by SLC7A6. PMID 14770309, 14770310.
- methionine [extracellular] + Na+ [extracellular] + threonine [cytosol] => methionine [cytosol] + Na+ [cytosol] + threonine [extracellular]. MAR05659, encoded by SLC7A6 or SLC7A5. PMID 14770309, 14770310.
- methionine [cytosol] + Na+ [extracellular] + threonine [extracellular] => methionine [extracellular] + Na+ [cytosol] + threonine [cytosol]. MAR05786, encoded by SLC7A6. PMID 14770309, 14770310.
- chloride [extracellular] + methionine [extracellular] + 2 Na+ [extracellular] => chloride [cytosol] + methionine [cytosol] + 2 Na+ [cytosol]. MAR09597, encoded by SLC6A9 or SLC6A14. Closed in the default model.
- methionine [cytosol] => methionine [mitochondria]. MAR05112, no gene assigned. PMID 911815, 12930836, 16288981. Closed in the default model.
- chloride [extracellular] + methionine [extracellular] + Na+ [extracellular] => chloride [cytosol] + methionine [cytosol] + Na+ [cytosol]. Methionine Transport by B0At3, encoded by CLTRN and SLC6A18. Closed in the default model.
- serine [cytosol] + threonine [extracellular] <=> serine [extracellular] + threonine [cytosol]. MAR05509, encoded by SLC7A5. PMID 14770309, 14770310.
- serine [extracellular] => serine [cytosol]. MAR05079, encoded by (SLC7A8 and SLC3A2) or SLC7A2 or SLC7A5 or SLC36A1 or SLC7A10 or SLC7A1 or SLC43A1 or SLC7A7 or SLC7A3 or SLC43A2. PMID 12930836, 16288981, 911815, 10049700, 10574970, 11389679, 11557028, 11564694, 12824232, 14574404. Closed in the default model.
- serine [cytosol] + tryptophan [extracellular] <=> serine [extracellular] + tryptophan [cytosol]. MAR05501, encoded by SLC7A5. PMID 14770309, 14770310.
- serine [cytosol] + tyrosine [extracellular] <=> serine [extracellular] + tyrosine [cytosol]. MAR05503, encoded by SLC7A5. PMID 14770309, 14770310.
- proline [cytosol] + serine [extracellular] <=> proline [extracellular] + serine [cytosol]. MAR05506, encoded by SLC7A5. PMID 14770309, 14770310.
- Na+ [extracellular] + proline [extracellular] => Na+ [cytosol] + proline [cytosol]. MAR05322, encoded by SLC6A7 or SLC6A15 or SLC38A1 or SLC38A2 or SLC38A4 or SLC6A20. PMID 12845534, 10823827, 11452978, 15632147. Closed in the default model.
- proline [cytosol] => proline [extracellular]. MAR05087, encoded by SLC7A2 or SLC7A8 or SLC7A5 or SLC36A1 or SLC7A1 or SLC43A1 or SLC7A7 or SLC7A3 or SLC43A2. PMID 12930836, 16288981, 911815, 10049700, 10574970, 11389679, 11557028, 11564694, 12824232, 14574404. Closed in the default model.
- proline [cytosol] + tyrosine [extracellular] <=> proline [extracellular] + tyrosine [cytosol]. MAR05544, encoded by SLC7A5. PMID 14770309, 14770310.
- proline [cytosol] + valine [extracellular] <=> proline [extracellular] + valine [cytosol]. MAR05564, encoded by SLC7A5. PMID 14770309, 14770310.
- proline [cytosol] + threonine [extracellular] <=> proline [extracellular] + threonine [cytosol]. MAR05565, encoded by SLC7A5. PMID 14770309, 14770310.
- Na+ [extracellular] + proline [extracellular] + serine [cytosol] => Na+ [cytosol] + proline [cytosol] + serine [extracellular]. MAR05740, encoded by SLC7A6. PMID 14770309, 14770310.
- proline [cytosol] + tryptophan [extracellular] => proline [extracellular] + tryptophan [cytosol]. MAR05527, encoded by SLC7A5 or ABCA1. PMID 14770309, 14770310. Closed in the default model.
- Na+ [extracellular] + proline [extracellular] + tryptophan [cytosol] => Na+ [cytosol] + proline [cytosol] + tryptophan [extracellular]. MAR05742, encoded by SLC7A6. PMID 14770309, 14770310.
- Na+ [extracellular] + proline [cytosol] + serine [extracellular] => Na+ [cytosol] + proline [extracellular] + serine [cytosol]. MAR05641, encoded by SLC7A6 or SLC7A5. PMID 14770309, 14770310.
- Na+ [extracellular] + phenylalanine [cytosol] + proline [extracellular] => Na+ [cytosol] + phenylalanine [extracellular] + proline [cytosol]. MAR05743, encoded by SLC7A6. PMID 14770309, 14770310.
- chloride [extracellular] + 2 Na+ [extracellular] + phenylalanine [extracellular] => chloride [cytosol] + 2 Na+ [cytosol] + phenylalanine [cytosol]. Transport of L-Phenylalanine by Atb0 Transporter, encoded by SLC6A14. PMID 18195088. Closed in the default model.
- Na+ [extracellular] + phenylalanine [cytosol] + tyrosine [extracellular] => Na+ [cytosol] + phenylalanine [extracellular] + tyrosine [cytosol]. MAR05698, encoded by SLC7A6. PMID 14770309, 14770310.
- arginine [cytosol] + H+ [extracellular] + phenylalanine [extracellular] => arginine [extracellular] + H+ [cytosol] + phenylalanine [cytosol]. Transport of Phenylalanine by Y+Lat1 Or Y+Lat2 with Symport of H, encoded by (SLC7A6 and SLC3A2) or (SLC7A7 and SLC3A2). PMID 11546643, 18195088.
- Na+ [extracellular] + phenylalanine [cytosol] + valine [extracellular] => Na+ [cytosol] + phenylalanine [extracellular] + valine [cytosol]. MAR05773, encoded by SLC7A6. PMID 14770309, 14770310.
- chloride [extracellular] + Na+ [extracellular] + phenylalanine [extracellular] => chloride [cytosol] + Na+ [cytosol] + phenylalanine [cytosol]. Phenylalanine Transport by B0At3, encoded by CLTRN and SLC6A18. Closed in the default model.
- Na+ [extracellular] + phenylalanine [cytosol] + threonine [extracellular] => Na+ [cytosol] + phenylalanine [extracellular] + threonine [cytosol]. MAR05788, encoded by SLC7A6. PMID 14770309, 14770310.
- threonine [cytosol] + tryptophan [extracellular] => threonine [extracellular] + tryptophan [cytosol]. MAR05530, encoded by SLC7A5 or ABCA1. PMID 14770309, 14770310. Closed in the default model.
- threonine [extracellular] => threonine [cytosol]. MAR05091, encoded by (SLC7A8 and SLC3A2) or SLC7A2 or SLC7A5 or SLC36A1 or SLC7A10 or SLC7A1 or SLC43A1 or SLC7A7 or SLC7A3 or SLC43A2. PMID 12930836, 16288981, 911815, 10049700, 10574970, 11389679, 11557028, 11564694, 12824232, 14574404. Closed in the default model.
- threonine [cytosol] + tyrosine [extracellular] => threonine [extracellular] + tyrosine [cytosol]. MAR05547, encoded by SLC7A5 or SLC4A5. PMID 14770309, 14770310. Closed in the default model.
- Na+ [extracellular] + threonine [extracellular] => Na+ [cytosol] + threonine [cytosol]. MAR05326, encoded by SLC6A15 or SLC38A1 or SLC38A2 or SLC38A4 or SLC6A14. PMID 12845534, 10823827, 11452978, 15632147. Closed in the default model.
- threonine [cytosol] + valine [extracellular] <=> threonine [extracellular] + valine [cytosol]. MAR05572, encoded by SLC7A5. PMID 14770309, 14770310.
- Na+ [extracellular] + serine [cytosol] + threonine [extracellular] => Na+ [cytosol] + serine [extracellular] + threonine [cytosol]. MAR05785, encoded by SLC7A6 or SLC1A5 or SLC1A4. PMID 14770309, 14770310.
- serine [cytosol] + valine [extracellular] <=> serine [extracellular] + valine [cytosol]. MAR05508, encoded by SLC7A5. PMID 14770309, 14770310.
- Na+ [extracellular] + serine [extracellular] + tryptophan [cytosol] => Na+ [cytosol] + serine [cytosol] + tryptophan [extracellular]. MAR05636, encoded by SLC7A6 or SLC7A5. PMID 14770309, 14770310.
- Na+ [extracellular] + serine [cytosol] + tryptophan [extracellular] => Na+ [cytosol] + serine [extracellular] + tryptophan [cytosol]. MAR05665, encoded by SLC7A6 or SLC7A5. PMID 14770309, 14770310.
- Na+ [extracellular] + serine [extracellular] + tyrosine [cytosol] => Na+ [cytosol] + serine [cytosol] + tyrosine [extracellular]. MAR05638, encoded by SLC7A6 or SLC7A5. PMID 14770309, 14770310.
- Na+ [extracellular] + serine [cytosol] + tyrosine [extracellular] => Na+ [cytosol] + serine [extracellular] + tyrosine [cytosol]. MAR05695, encoded by SLC7A6. PMID 14770309, 14770310.
- Na+ [extracellular] + serine [extracellular] + valine [cytosol] => Na+ [cytosol] + serine [cytosol] + valine [extracellular]. MAR05643, encoded by SLC7A6 or SLC7A5. PMID 14770309, 14770310.
- Na+ [extracellular] + serine [cytosol] + valine [extracellular] => Na+ [cytosol] + serine [extracellular] + valine [cytosol]. MAR05770, encoded by SLC7A6. PMID 14770309, 14770310.
- Na+ [extracellular] + serine [extracellular] + threonine [cytosol] => Na+ [cytosol] + serine [cytosol] + threonine [extracellular]. MAR05644, encoded by SLC7A6 or SLC1A5 or SLC1A4. PMID 14770309, 14770310.
- cystine [extracellular] + serine [cytosol] => cystine [cytosol] + serine [extracellular]. MAR08687, encoded by SLC7A9 and SLC7A6 and SLC3A1.
- H+ [extracellular] + serine [extracellular] => H+ [cytosol] + serine [cytosol]. MAR06374, encoded by SLC36A1 or SLC36A4 or SLC36A3 or SLC36A2. PMID 12748860. Closed in the default model.
- serine [cytosol] => serine [mitochondria]. MAR05114, encoded by SFXN1 or SFXN3. PMID 30442778.
- serine [cytosol] => serine [peroxisome]. MAR04468, no gene assigned. Closed in the default model.
- Na+ [extracellular] + serine [extracellular] => Na+ [cytosol] + serine [cytosol]. MAR06375, encoded by SLC6A15 or SLC38A1 or SLC38A2 or SLC38A4 or SLC6A19 or SLC6A14. PMID 12845534, 10823827, 11452978, 15632147. Closed in the default model.
- H+ [cytosol] + Na+ [extracellular] + serine [extracellular] => H+ [extracellular] + Na+ [cytosol] + serine [cytosol]. MAR06381, encoded by SLC38A5 or SLC38A1 or SLC38A2 or SLC38A4 or SLC6A14. PMID 12845534. Closed in the default model.
- H+ [cytosol] + 2 Na+ [extracellular] + serine [extracellular] => H+ [extracellular] + 2 Na+ [cytosol] + serine [cytosol]. MAR08735, encoded by SLC38A5.
- chloride [extracellular] + 2 Na+ [extracellular] + serine [extracellular] => chloride [cytosol] + 2 Na+ [cytosol] + serine [cytosol]. MAR09600, encoded by SLC6A9 or SLC6A14. Closed in the default model.
- chloride [extracellular] + Na+ [extracellular] + serine [extracellular] => chloride [cytosol] + Na+ [cytosol] + serine [cytosol]. Serine Transport by B0At3, encoded by CLTRN and SLC6A18. Closed in the default model.
- Na+ [extracellular] + threonine [extracellular] + tryptophan [cytosol] => Na+ [cytosol] + threonine [cytosol] + tryptophan [extracellular]. MAR05787, encoded by SLC7A6. PMID 14770309, 14770310.
- Na+ [extracellular] + threonine [cytosol] + tryptophan [extracellular] => Na+ [cytosol] + threonine [extracellular] + tryptophan [cytosol]. MAR05674, encoded by SLC7A6 or SLC7A5. PMID 14770309, 14770310.
- Na+ [extracellular] + threonine [extracellular] + tyrosine [cytosol] => Na+ [cytosol] + threonine [cytosol] + tyrosine [extracellular]. MAR05789, encoded by SLC7A6. PMID 14770309, 14770310.
- Na+ [extracellular] + threonine [cytosol] + tyrosine [extracellular] => Na+ [cytosol] + threonine [extracellular] + tyrosine [cytosol]. MAR05704, encoded by SLC7A6. PMID 14770309, 14770310.
- Na+ [extracellular] + proline [cytosol] + threonine [extracellular] => Na+ [cytosol] + proline [extracellular] + threonine [cytosol]. MAR05792, encoded by SLC7A6. PMID 14770309, 14770310.
- Na+ [extracellular] + proline [extracellular] + tyrosine [cytosol] => Na+ [cytosol] + proline [cytosol] + tyrosine [extracellular]. MAR05744, encoded by SLC7A6. PMID 14770309, 14770310.
- Na+ [extracellular] + proline [cytosol] + tryptophan [extracellular] => Na+ [cytosol] + proline [extracellular] + tryptophan [cytosol]. MAR05671, encoded by SLC7A6 or SLC7A5. PMID 14770309, 14770310.
- Na+ [extracellular] + proline [extracellular] + valine [cytosol] => Na+ [cytosol] + proline [cytosol] + valine [extracellular]. MAR05748, encoded by SLC7A6. PMID 14770309, 14770310.
- Na+ [extracellular] + proline [cytosol] + tyrosine [extracellular] => Na+ [cytosol] + proline [extracellular] + tyrosine [cytosol]. MAR05701, encoded by SLC7A6. PMID 14770309, 14770310.
- Na+ [extracellular] + proline [extracellular] + threonine [cytosol] => Na+ [cytosol] + proline [cytosol] + threonine [extracellular]. MAR05749, encoded by SLC7A6. PMID 14770309, 14770310.
- Na+ [extracellular] + proline [cytosol] + valine [extracellular] => Na+ [cytosol] + proline [extracellular] + valine [cytosol]. MAR05777, encoded by SLC7A6. PMID 14770309, 14770310.
- Na+ [extracellular] + ornithine [cytosol] + proline [extracellular] => Na+ [cytosol] + ornithine [extracellular] + proline [cytosol]. MAR05879, encoded by SLC7A6. PMID 14770309, 14770310.
- ornithine [extracellular] + tryptophan [cytosol] => ornithine [cytosol] + tryptophan [extracellular]. MAR05944, encoded by SLC7A9 and SLC7A6 and SLC3A1. PMID 14770309, 14770310.
- Na+ [extracellular] + ornithine [cytosol] + tyrosine [extracellular] => Na+ [cytosol] + ornithine [extracellular] + tyrosine [cytosol]. MAR05864, encoded by SLC7A6. PMID 14770309, 14770310.
- ornithine [extracellular] + phenylalanine [cytosol] => ornithine [cytosol] + phenylalanine [extracellular]. MAR05945, encoded by SLC7A9 and SLC7A6 and SLC3A1. PMID 14770309, 14770310.
- Na+ [extracellular] + ornithine [cytosol] + valine [extracellular] => Na+ [cytosol] + ornithine [extracellular] + valine [cytosol]. MAR05889, encoded by SLC7A6. PMID 14770309, 14770310.
- ornithine [extracellular] + tyrosine [cytosol] => ornithine [cytosol] + tyrosine [extracellular]. MAR05946, encoded by SLC7A9 and SLC7A6 and SLC3A1. PMID 14770309, 14770310.
- Na+ [extracellular] + ornithine [cytosol] + threonine [extracellular] => Na+ [cytosol] + ornithine [extracellular] + threonine [cytosol]. MAR05894, encoded by SLC7A6. PMID 14770309, 14770310.
- ornithine [extracellular] + proline [cytosol] => ornithine [cytosol] + proline [extracellular]. MAR05949, encoded by SLC7A9 and SLC7A6 and SLC3A1. PMID 14770309, 14770310.
- lysine [mitochondria] + ornithine [cytosol] + H+ [inner mitochondria] => H+ [mitochondria] + lysine [cytosol] + ornithine [mitochondria]. MAR06301, encoded by SLC25A15 or SLC25A2. PMID 14598172. Closed in the default model.
- lysine [cytosol] + Na+ [extracellular] + valine [extracellular] => lysine [extracellular] + Na+ [cytosol] + valine [cytosol]. MAR05887, encoded by SLC7A6. PMID 14770309, 14770310.
- lysine [extracellular] + proline [cytosol] => lysine [cytosol] + proline [extracellular]. MAR05917, encoded by SLC7A9 and SLC7A6 and SLC3A1. PMID 14770309, 14770310.
- lysine [cytosol] + Na+ [extracellular] + threonine [extracellular] => lysine [extracellular] + Na+ [cytosol] + threonine [cytosol]. MAR05892, encoded by SLC7A6. PMID 14770309, 14770310.
- lysine [extracellular] + valine [cytosol] => lysine [cytosol] + valine [extracellular]. MAR05919, encoded by SLC7A9 and SLC7A6 and SLC3A1. PMID 14770309, 14770310.
- lysine [cytosol] + ornithine [mitochondria] + H+ [inner mitochondria] => H+ [mitochondria] + lysine [mitochondria] + ornithine [cytosol]. MAR06302, encoded by SLC25A15 or SLC25A2. PMID 14598172. Closed in the default model.
- H+ [cytosol] + lysine [mitochondria] => H+ [mitochondria] + lysine [cytosol]. MAR06321, encoded by SLC25A15 or SLC25A2. PMID 14598172, 8132483. Closed in the default model.
- lysine [cytosol] => lysine [peroxisome]. MAR08016, no gene assigned.
- lysine [cytosol] <=> lysine [nucleus]. MAR08918, no gene assigned.
- Na+ [extracellular] + valine [extracellular] => Na+ [cytosol] + valine [cytosol]. MAR05314, encoded by SLC6A15 or SLC6A19 or SLC6A14. PMID 12930836, 17322374. Closed in the default model.
- valine [cytosol] => valine [extracellular]. MAR05089, encoded by (SLC7A8 and SLC3A2) or SLC7A2 or SLC7A5 or SLC36A1 or SLC7A1 or SLC43A1 or SLC7A7 or SLC7A3 or SLC43A2. PMID 12930836, 16288981, 911815, 10049700, 10574970, 11389679, 11557028, 11564694, 12824232, 14574404. Closed in the default model.
- tryptophan [cytosol] + valine [extracellular] => tryptophan [extracellular] + valine [cytosol]. MAR05529, encoded by SLC7A5 or ABCA1. PMID 14770309, 14770310. Closed in the default model.
- Na+ [extracellular] + tryptophan [extracellular] => Na+ [cytosol] + tryptophan [cytosol]. MAR05317, encoded by SLC6A19 or SLC6A14. Closed in the default model.
- tryptophan [cytosol] => tryptophan [extracellular]. MAR05080, encoded by (SLC7A8 and SLC3A2) or SLC7A2 or SLC7A5 or SLC16A10 or SLC36A1 or SLC7A1 or SLC43A1 or SLC7A7 or SLC7A3 or SLC43A2. PMID 12930836, 16288981, 911815, 10049700, 10574970, 11389679, 11557028, 11564694, 12824232, 14574404. Closed in the default model.
- tryptophan [cytosol] + tyrosine [extracellular] <=> tryptophan [extracellular] + tyrosine [cytosol]. MAR05524, encoded by SLC7A5. PMID 14770309, 14770310.
- Na+ [extracellular] + tryptophan [extracellular] + tyrosine [cytosol] => Na+ [cytosol] + tryptophan [cytosol] + tyrosine [extracellular]. MAR05668, encoded by SLC7A6 or SLC7A5. PMID 14770309, 14770310.
- Na+ [extracellular] + tryptophan [cytosol] + tyrosine [extracellular] => Na+ [cytosol] + tryptophan [extracellular] + tyrosine [cytosol]. MAR05697, encoded by SLC7A6. PMID 14770309, 14770310.
- Na+ [extracellular] + tryptophan [extracellular] + valine [cytosol] => Na+ [cytosol] + tryptophan [cytosol] + valine [extracellular]. MAR05673, encoded by SLC7A6 or SLC7A5. PMID 14770309, 14770310.
- Na+ [extracellular] + tryptophan [cytosol] + valine [extracellular] => Na+ [cytosol] + tryptophan [extracellular] + valine [cytosol]. MAR05772, encoded by SLC7A6. PMID 14770309, 14770310.
- chloride [extracellular] + 2 Na+ [extracellular] + tryptophan [extracellular] => chloride [cytosol] + 2 Na+ [cytosol] + tryptophan [cytosol]. Transport of L-Tryptophan by Atb0 Transporter, encoded by SLC6A14. PMID 18195088. Closed in the default model.
- tryptophan [cytosol] + 3-hydroxy-L-kynurenine [extracellular] <=> 3-hydroxy-L-kynurenine [cytosol] + tryptophan [extracellular]. Transport of 3-Hydroxy-L-Kynurenine, encoded by SLC7A5.
- chloride [extracellular] + Na+ [extracellular] + tryptophan [extracellular] => chloride [cytosol] + Na+ [cytosol] + tryptophan [cytosol]. Tyrptophan Transport by B0At3, encoded by CLTRN and SLC6A18. Closed in the default model.
- tyrosine [cytosol] + valine [extracellular] <=> tyrosine [extracellular] + valine [cytosol]. MAR05546, encoded by SLC7A5. PMID 14770309, 14770310.
- Na+ [extracellular] + tyrosine [extracellular] => Na+ [cytosol] + tyrosine [cytosol]. MAR05318, encoded by SLC6A19 or SLC6A14. Closed in the default model.
- tyrosine [cytosol] => tyrosine [extracellular]. MAR05074, encoded by (SLC7A8 and SLC3A2) or SLC7A2 or SLC7A5 or SLC16A10 or SLC36A1 or SLC7A1 or SLC43A1 or SLC7A7 or SLC7A3 or SLC43A2. PMID 12930836, 16288981, 911815, 10049700, 10574970, 11389679, 11557028, 11564694, 12824232, 14574404. Closed in the default model.
- Na+ [extracellular] + tyrosine [extracellular] + valine [cytosol] => Na+ [cytosol] + tyrosine [cytosol] + valine [extracellular]. MAR05703, encoded by SLC7A6. PMID 14770309, 14770310.
- Na+ [extracellular] + tyrosine [cytosol] + valine [extracellular] => Na+ [cytosol] + tyrosine [extracellular] + valine [cytosol]. MAR05774, encoded by SLC7A6. PMID 14770309, 14770310.
- chloride [extracellular] + 2 Na+ [extracellular] + tyrosine [extracellular] => chloride [cytosol] + 2 Na+ [cytosol] + tyrosine [cytosol]. Transport of L-Tyrosine by Atb0 Transporter, encoded by SLC6A14. PMID 18195088. Closed in the default model.
- tyrosine [cytosol] + H+ [inner mitochondria] => H+ [mitochondria] + tyrosine [mitochondria]. MAR05099, no gene assigned. PMID 12930836, 16288981, 911815, 10049700, 10574970, 11389679, 11557028, 11564694, 12824232, 14574404. Closed in the default model.
- tyrosine [cytosol] => tyrosine [mitochondria]. Vesicular Transport, no gene assigned. PMID 10049700, 10574970, 11389679, 11557028, 11564694, 12824232, 12930836, 14574404, 16288981, 911815.
- chloride [extracellular] + Na+ [extracellular] + tyrosine [extracellular] => chloride [cytosol] + Na+ [cytosol] + tyrosine [cytosol]. Tyrosine Transport by B0At3, encoded by CLTRN and SLC6A18. Closed in the default model.
- Na+ [extracellular] + threonine [extracellular] + valine [cytosol] => Na+ [cytosol] + threonine [cytosol] + valine [extracellular]. MAR05794, encoded by SLC7A6. PMID 14770309, 14770310.
- Na+ [extracellular] + threonine [cytosol] + valine [extracellular] => Na+ [cytosol] + threonine [extracellular] + valine [cytosol]. MAR05779, encoded by SLC7A6. PMID 14770309, 14770310.
- chloride [extracellular] + 2 Na+ [extracellular] + threonine [extracellular] => chloride [cytosol] + 2 Na+ [cytosol] + threonine [cytosol]. Transport of L-Threonine by Atb0 Transporter, encoded by SLC6A14. PMID 18195088. Closed in the default model.
- lysine [extracellular] + threonine [cytosol] => lysine [cytosol] + threonine [extracellular]. MAR05920, encoded by SLC7A9 and SLC7A6 and SLC3A1. PMID 14770309, 14770310.
- ornithine [extracellular] + threonine [cytosol] => ornithine [cytosol] + threonine [extracellular]. MAR05952, encoded by SLC7A9 and SLC7A6 and SLC3A1. PMID 14770309, 14770310.
- threonine [cytosol] => threonine [mitochondria]. MAR05117, no gene assigned. PMID 911815, 12930836, 16288981. Closed in the default model.
- ornithine [extracellular] + valine [cytosol] => ornithine [cytosol] + valine [extracellular]. MAR05951, encoded by SLC7A9 and SLC7A6 and SLC3A1. PMID 14770309, 14770310.
- chloride [extracellular] + 2 Na+ [extracellular] + valine [extracellular] => chloride [cytosol] + 2 Na+ [cytosol] + valine [cytosol]. MAR09598, encoded by SLC6A9 or SLC6A14. Closed in the default model.
- valine [cytosol] + H+ [inner mitochondria] => H+ [mitochondria] + valine [mitochondria]. MAR05118, no gene assigned. Closed in the default model.
- valine [cytosol] <=> valine [mitochondria]. Valine Reversible Mitochondrial Transport, no gene assigned. PMID 11004451.
- chloride [extracellular] + Na+ [extracellular] + valine [extracellular] => chloride [cytosol] + Na+ [cytosol] + valine [cytosol]. Valine Transport by B0At3, encoded by CLTRN and SLC6A18. Closed in the default model.
- lysine [extracellular] + Na+ [extracellular] => lysine [cytosol] + Na+ [cytosol]. MAR08917, encoded by SLC22A5 or SLC6A14. Closed in the default model.
- chloride [extracellular] + lysine [extracellular] + 2 Na+ [extracellular] => chloride [cytosol] + lysine [cytosol] + 2 Na+ [cytosol]. MAR09596, encoded by SLC6A9 or SLC6A14. Closed in the default model.
- H+ [extracellular] + proline [extracellular] => H+ [cytosol] + proline [cytosol]. MAR06373, encoded by SLC36A1 or SLC36A4 or SLC36A3 or SLC36A2. PMID 12748860. Closed in the default model.
- glutamate [mitochondria] + proline [cytosol] => glutamate [cytosol] + proline [mitochondria]. MAR04963, no gene assigned. PMID 11004451, 8898903. Closed in the default model.
- cystine [extracellular] + glutamate [cytosol] => cystine [cytosol] + glutamate [extracellular]. MAR04931, encoded by SLC7A11 and SLC3A2. PMID 14770309, 14770310.
- glutamate [extracellular] + H+ [extracellular] + K+ [cytosol] + 3 Na+ [extracellular] => glutamate [cytosol] + H+ [cytosol] + K+ [extracellular] + 3 Na+ [cytosol]. MAR04932, encoded by SLC1A3 or SLC1A6 or SLC1A1 or SLC1A2 or SLC1A7. PMID 14530974. Closed in the default model.
- ATP [cytosol] + glutamate [cytosol] + H2O [cytosol] => ADP [cytosol] + glutamate [extracellular] + H+ [cytosol] + Pi [cytosol]. MAR05332, encoded by SLC17A6 or SLC17A7 or SLC17A8. Closed in the default model.
- glutamate [extracellular] + Na+ [extracellular] => glutamate [cytosol] + Na+ [cytosol]. MAR05330, encoded by SLC1A3 or SLC1A6 or SLC1A1 or SLC1A2 or SLC1A7 or SLC6A19 or SLC25A20. PMID 10823827. Closed in the default model.
- aspartate [mitochondria] + glutamate [cytosol] + H+ [inner mitochondria] => aspartate [cytosol] + glutamate [mitochondria] + H+ [mitochondria]. MAR03825, encoded by SLC25A13 or SLC25A12. PMID 14598172, 18406340.
- aspartate [cytosol] => aspartate [extracellular]. MAR09737, no gene assigned. Closed in the default model.
- aspartate [extracellular] + Na+ [extracellular] => aspartate [cytosol] + Na+ [cytosol]. MAR05328, encoded by SLC1A3 or SLC1A6 or SLC1A1 or SLC1A2 or SLC25A20. PMID 10823827. Closed in the default model.
- 3-sulfinoalanine [cytosol] + aspartate [mitochondria] <=> 3-sulfinoalanine [mitochondria] + aspartate [cytosol]. MAR03863, encoded by SLC25A13 or SLC25A12.
- 3-sulfinoalanine [mitochondria] + glutamate [cytosol] + H+ [inner mitochondria] => 3-sulfinoalanine [cytosol] + glutamate [mitochondria] + H+ [mitochondria]. MAR03864, encoded by SLC25A13 or SLC25A12.
- aspartate [extracellular] + H+ [extracellular] + K+ [cytosol] + 3 Na+ [extracellular] => aspartate [cytosol] + H+ [cytosol] + K+ [extracellular] + 3 Na+ [cytosol]. MAR05447, encoded by SLC1A3 or SLC1A6 or SLC1A1 or SLC1A2 or SLC1A7. PMID 14530974. Closed in the default model.
- aspartate [extracellular] + Na+ [extracellular] + proline [cytosol] => aspartate [cytosol] + Na+ [cytosol] + proline [extracellular]. Aspartate Intake by System Asct-1 Transporter, encoded by SLC1A4. PMID 14502423, 11824937.
- 2 Na+ [extracellular] + proline [extracellular] => 2 Na+ [cytosol] + proline [cytosol]. MAR08938, encoded by SLC6A7. Closed in the default model.
- proline [cytosol] + H+ [inner mitochondria] => H+ [mitochondria] + proline [mitochondria]. MAR05125, no gene assigned. PMID 11004451. Closed in the default model.
- proline [mitochondria] + H+ [inner mitochondria] => H+ [mitochondria] + proline [cytosol]. MAR05126, no gene assigned. Closed in the default model.
- H+ [lysosome] + proline [lysosome] <=> H+ [cytosol] + proline [cytosol]. Transport of L-Proline   via Proton Symport, Reversible, Lysosomal (EC 1.14.11.2), encoded by SLC36A1. PMID 11390972, 11959859.
- proline [cytosol] => proline [mitochondria]. Transport of L-Proline, Mitochondrial (EC 1.5.99.8), no gene assigned. Closed in the default model.
- H2O + L-Prolinylglycine <=> glycine + proline in the cytosol. Hydrolysis of Glycylproline, encoded by PEPD. PMID 15552267.
- H2O + Glycylsarcosine <=> glycine + sarcosine in the cytosol. Hydrolysis of Glycylsarcosine for Uptake, encoded by TPP1. PMID 6746633, 4778946, 7171621, 3293467.
- H2O + Glycylproline <=> glycine + proline in the cytosol. Hydrolysis of Prolylglycine, encoded by PEPD. PMID 14580160, 2317925, 18340504.
- glutamate [extracellular] + Na+ [extracellular] + proline [cytosol] => glutamate [cytosol] + Na+ [cytosol] + proline [extracellular]. Glutamate Intake by System Asct-1 Transporter, encoded by SLC1A4. PMID 14502423, 11824937.
- glutamate [cytosol] + H+ [cytosol] => glutamate [mitochondria] + H+ [mitochondria]. MAR05122, encoded by SLC25A22 or SLC25A18. PMID 14598172, 8132483.
- glutamate [cytosol] <=> glutamate [endoplasmic reticulum]. MAR08888, no gene assigned.
- glutamate [cytosol] + orotate [extracellular] <=> glutamate [extracellular] + orotate [cytosol]. Orotate-Glutamate Antiport (EC 3.1.1.31), encoded by SLC22A7.
- chloride [extracellular] + glutamate [extracellular] + Na+ [extracellular] => chloride [cytosol] + glutamate [cytosol] + Na+ [cytosol]. Glutamate Transport by B0At3, encoded by CLTRN and SLC6A18. Closed in the default model.
- orotate [cytosol] => orotate [extracellular]. MAR04875, no gene assigned. PMID 7419607. Closed in the default model.
- H+ [extracellular] + orotate [extracellular] => H+ [cytosol] + orotate [cytosol]. Orotate Transporter, no gene assigned. PMID 21749716. Closed in the default model.
- chloride [extracellular] + Na+ [extracellular] + proline [extracellular] => chloride [cytosol] + Na+ [cytosol] + proline [cytosol]. MAR09617, encoded by SLC6A7. Closed in the default model.
- chloride [extracellular] + 2 Na+ [extracellular] + proline [extracellular] => chloride [cytosol] + 2 Na+ [cytosol] + proline [cytosol]. Transport of L-Proline by the Apical Imino Amino Acid Transporters, encoded by CLTRN and SLC6A20. PMID 19657969, 15632147, 18195088, 18400692. Closed in the default model.
- sarcosine [cytosol] <=> sarcosine [extracellular]. MAR04982, no gene assigned. PMID 11004451, 4684694, 5096515, 7388024.